One subsystem of community_model_Steady_com (Aruldoss-Immanuel/Community_model), a genome-scale metabolic model of Lactiplantibacillus plantarum WCFS1: 16 reactions and 16 genes.
The model file names no subsystems; reactions are grouped by the subsystem or pathway that their identifiers have in BiGG, VMH, KEGG or MetaCyc, so a group may be only a fragment of its pathway.

- 3-Carboxy-2-hydroxy-4-methylpentanoate + NAD+ → 3-Carboxy-4-methyl-2-oxopentanoate + H+ + NADH in the cytosol. 3-isopropylmalate dehydrogenase (EC 1.1.1.85), encoded by b0073 or b1800.
- 3-Carboxy-4-methyl-2-oxopentanoate + H+ → 4-Methyl-2-oxopentanoate + CO2 in the cytosol. 2-Oxo-4-methyl-3-carboxypentanoate decarboxylation (EC 1.1.1.85), spontaneous (no gene).
- 4-Methyl-2-oxopentanoate + L-Glutamate → 2-Oxoglutarate + L-Leucine in the cytosol. Leucine transaminase (irreversible) (EC 2.6.1.42, 2.6.1.6, 2.6.1.67), encoded by b3770 or b4054.
- 2-Oxoglutarate + L-Isoleucine ⇌ (S)-3-Methyl-2-oxopentanoate + L-Glutamate in the cytosol. Isoleucine transaminase (EC 2.6.1.42), encoded by b3770.
- 2-Oxoglutarate + L-Valine ⇌ 3-Methyl-2-oxobutanoate + L-Glutamate in the cytosol. Valine transaminase (EC 2.6.1.42, 2.6.1.6), encoded by b3770.
- 3-Methyl-2-oxobutanoate + Acetyl-CoA + H2O → 3-Carboxy-3-hydroxy-4-methylpentanoate + CoA + H+ in the cytosol. 2-isopropylmalate synthase (EC 2.3.3.13), encoded by b0074.
- 2-Isopropylmaleate + H2O ⇌ 3-Carboxy-3-hydroxy-4-methylpentanoate in the cytosol. 2-isopropylmalate hydratase (EC 4.2.1.33), encoded by b0071 and b0072.
- 3-Methyl-2-oxobutanoate + L-Alanine ⇌ Pyruvate + L-Valine in the cytosol. Valine-pyruvate aminotransferase (EC 2.6.1.66), encoded by b3572.
- 2-Oxobutanoate + H+ + Pyruvate → (S)-2-Aceto-2-hydroxybutanoate + CO2 in the cytosol. 2-aceto-2-hydroxybutanoate synthase (EC 2.2.1.6), encoded by (b3670 and b3671) or (b0077 and b0078).
- (S)-2-Aceto-2-hydroxybutanoate + H+ + NADPH ⇌ "(R)-2,3-Dihydroxy-3-methylpentanoate" + NADP+ in the cytosol. Ketol-acid reductoisomerase (2-Acetolactate) (EC 1.1.1.86), encoded by b3774.
- "(R)-2,3-Dihydroxy-3-methylpentanoate" → (S)-3-Methyl-2-oxopentanoate + H2O in the cytosol. Dihydroxy-acid dehydratase (2,3-dihydroxy-3-methylpentanoate) (EC 4.2.1.9), encoded by b3771.
- H+ + 2 Pyruvate → (S)-2-Acetolactate + CO2 in the cytosol. Acetolactate synthase (EC 2.2.1.6), encoded by (b0077 and b0078) or (b3670 and b3671).
- "(R)-2,3-Dihydroxy-3-methylbutanoate" + NADP+ ⇌ (S)-2-Acetolactate + H+ + NADPH in the cytosol. Ketol-acid reductoisomerase (2,3-dihydroxy-3-methylbutanoate) (EC 1.1.1.86, 1.1.1.383), encoded by b3774.
- "(R)-2,3-Dihydroxy-3-methylbutanoate" → 3-Methyl-2-oxobutanoate + H2O in the cytosol. Dihydroxy-acid dehydratase (2,3-dihydroxy-3-methylbutanoate) (EC 4.2.1.9), encoded by b3771.
- 3-Carboxy-2-hydroxy-4-methylpentanoate ⇌ 2-Isopropylmaleate + H2O in the cytosol. 3-isopropylmalate dehydratase (EC 4.2.1.33), encoded by b0071 and b0072.
- L-Threonine → 2-Oxobutanoate + Ammonium in the cytosol. L-threonine deaminase (EC 4.3.1.19), encoded by b3772 or b3117.

Genes: b3770, b0071, b0072, b3670, b3671, b0077, b0078, b3771, b4054, b0073, b1800, b3774, b0074, b3772, b3117, b3572

Subsystem: Valine, leucine, and isoleucine metabolism